One subsystem of AGORA 1.03 Lactobacillus pentosus KCA1, a genome-scale metabolic model of Lactobacillus pentosus KCA1: 12 reactions and 13 genes.

1. adenylsuccinate lyase, EC 4.3.2.2
   N6-(1,2-Dicarboxyethyl)-AMP <-> AMP + Fumarate  (cytosol)
   Genes: 1136177.4.peg.2647

2. adenylosuccinate lyase, EC 4.3.2.2
   (S)-2-[5-Amino-1-(5-phospho-D-ribosyl)imidazole-4-carboxamido]succinate <-> 5-Amino-1-(5-Phospho-D-ribosyl)imidazole-4-carboxamide + Fumarate  (cytosol)
   Genes: 1136177.4.peg.2647

3. Phosphoribosylaminoimidazolecarboxamide Formyltransferase, EC 2.1.2.3
   10-Formyltetrahydrofolate + 5-Amino-1-(5-Phospho-D-ribosyl)imidazole-4-carboxamide <-> 5-Formamido-1-(5-phospho-D-ribosyl)imidazole-4-carboxamide + 5,6,7,8-Tetrahydrofolate  (cytosol)
   Genes: 1136177.4.peg.2158

4. IMP Cyclohydrolase, EC 2.1.2.3, 3.5.4.10
   H2O + IMP <-> 5-Formamido-1-(5-phospho-D-ribosyl)imidazole-4-carboxamide  (cytosol)
   Genes: 1136177.4.peg.2158

5. Glutamine Phosphoribosyldiphosphate Amidotransferase, EC 2.4.2.14
   L-glutamine + H2O + 5-Phospho-alpha-D-ribose 1-diphosphate -> L-glutamate(1-) + Diphosphate + 5-Phospho-beta-D-ribosylamine  (cytosol)
   Genes: 1136177.4.peg.2161

6. phosphoribosylglycinamide synthetase
   ATP + Glycine + 5-Phospho-beta-D-ribosylamine -> ADP + N1-(5-Phospho-D-ribosyl)glycinamide + H+ + phosphate  (cytosol)
   Genes: 1136177.4.peg.2157

7. phosphoribosylglycinamide formyltransferase, irreversible
   10-Formyltetrahydrofolate + N1-(5-Phospho-D-ribosyl)glycinamide -> N2-Formyl-N1-(5-phospho-D-ribosyl)glycinamide + H+ + 5,6,7,8-Tetrahydrofolate  (cytosol)
   Genes: 1136177.4.peg.2159

8. Phosphoribosylformylglycinamidine Synthase, EC 6.3.5.3
   ATP + N2-Formyl-N1-(5-phospho-D-ribosyl)glycinamide + L-glutamine + H2O -> ADP + 2-(Formamido)-N1-(5-phospho-D-ribosyl)acetamidine + L-glutamate(1-) + H+ + phosphate  (cytosol)
   Genes: 1136177.4.peg.2162 or 1136177.4.peg.2163 or 1136177.4.peg.2164

9. phosphoribosylaminoimidazole synthase, EC 6.3.3.1
   ATP + 2-(Formamido)-N1-(5-phospho-D-ribosyl)acetamidine -> ADP + 5-amino-1-(5-phospho-D-ribosyl)imidazole + 2 H+ + phosphate  (cytosol)
   Genes: 1136177.4.peg.2160

10. Phosphoribosylaminoimidazole carboxylase
   5-amino-1-(5-phospho-D-ribosyl)imidazole + ATP + Bicarbonate -> 5-amino-1-(5-phospho-D-ribosyl)imidazole-4-carboxylate + ADP + H+ + phosphate  (cytosol)
   Genes: 1136177.4.peg.2166 or 1136177.4.peg.2167 or 1136177.4.peg.518

11. phosphoribosylaminoimidazolesuccinocarboxamide synthase, EC 6.3.2.6
   5-amino-1-(5-phospho-D-ribosyl)imidazole-4-carboxylate + L-aspartate(1-) + ATP -> (S)-2-[5-Amino-1-(5-phospho-D-ribosyl)imidazole-4-carboxamido]succinate + ADP + H+ + phosphate  (cytosol)
   Genes: 1136177.4.peg.2165

12. GAR transformylase-T, EC 2.1.2, 2.1.2.-
   ATP + Formate + N1-(5-Phospho-D-ribosyl)glycinamide -> ADP + N2-Formyl-N1-(5-phospho-D-ribosyl)glycinamide + H+ + phosphate  (cytosol)

Genes: 1136177.4.peg.2647, 1136177.4.peg.2158, 1136177.4.peg.2166, 1136177.4.peg.2167, 1136177.4.peg.518, 1136177.4.peg.2159, 1136177.4.peg.2161, 1136177.4.peg.2157, 1136177.4.peg.2160, 1136177.4.peg.2165, 1136177.4.peg.2162, 1136177.4.peg.2163, 1136177.4.peg.2164

Subsystem: Purine synthesis